One subsystem of OptFlux repository model iPC815, a genome-scale metabolic model of an organism that the file does not name: 10 reactions and 10 genes.

- Nicotinamide adenine dinucleotide phosphate + D-Glucose 6-phosphate <-> H+ + Nicotinamide adenine dinucleotide phosphate - reduced + 6-phospho-D-glucono-1;5-lactone in the cytosol. glucose 6-phosphate dehydrogenase (EC 1.1.1.363, 1.1.1.49), encoded by YPO2066.
- 6-phospho-D-glucono-1;5-lactone + H2O -> H+ + 6-Phospho-D-gluconate in the cytosol. 6-phosphogluconolactonase (EC 3.1.1.31), encoded by YPO1149.
- Nicotinamide adenine dinucleotide phosphate + 6-Phospho-D-gluconate -> CO2 + D-ribulose 5-phosphate + Nicotinamide adenine dinucleotide phosphate - reduced in the cytosol. phosphogluconate dehydrogenase (EC 1.1.1.351, 1.1.1.44), encoded by YPO1541.
- alpha-D-Ribose 5-phosphate <-> D-ribulose 5-phosphate in the cytosol. ribose-5-phosphate isomerase (EC 5.3.1.6), encoded by YPO0915 or YPO3353.
- D-ribulose 5-phosphate <-> D-Xylulose 5-phosphate in the cytosol. ribulose 5-phosphate 3-epimerase (EC 5.1.3.1), encoded by YPO0155.
- alpha-D-Ribose 5-phosphate + D-Xylulose 5-phosphate <-> glyceraldehyde 3-phosphate + D-sedoheptulose 7-phosphate in the cytosol. transketolase (EC 2.2.1.1), encoded by YPO0926.
- D-Erythrose 4-phosphate + D-Xylulose 5-phosphate <-> glyceraldehyde 3-phosphate + D-Fructose 6-phosphate in the cytosol. transketolase (EC 2.2.1.1), encoded by YPO0926.
- glyceraldehyde 3-phosphate + D-sedoheptulose 7-phosphate <-> D-Fructose 6-phosphate + D-Erythrose 4-phosphate in the cytosol. transaldolase (EC 2.2.1.2), encoded by YPO0463.
- 6-Phospho-D-gluconate -> 2-Dehydro-3-deoxy-D-gluconate 6-phosphate + H2O in the cytosol. 6-phosphogluconate dehydratase (EC 4.2.1.12), encoded by YPO2533.
- 2-Dehydro-3-deoxy-D-gluconate 6-phosphate -> glyceraldehyde 3-phosphate + pyruvate in the cytosol. 2-dehydro-3-deoxy-phosphogluconate aldolase (EC 4.1.2.14, 4.1.2.55), encoded by YPO2067.

Genes: YPO2066, YPO1149, YPO1541, YPO0926, YPO0915, YPO3353, YPO0155, YPO0463, YPO2533, YPO2067

Subsystem: Pentose Phosphate Pathway